One subsystem of Lreu_final_refined (Lactobacillus_reuteri_MM41A_GEM), a genome-scale metabolic model of Limosilactobacillus reuteri: 82 reactions and 152 genes.
The model file names no subsystems; reactions are grouped by the subsystem or pathway that their identifiers have in BiGG, VMH, KEGG or MetaCyc, so a group may be only a fragment of its pathway.

1. 2 hydroxy 3 methylpentanoate transport
   2 hydroxy 3 methyl pentanoate [cytosol] + H+ [cytosol] => 2 hydroxy 3 methyl pentanoate [extracellular space] + H+ [extracellular space]

2. L 2 hydroxycaproate transport
   L 2 hydroxyisocaproate [cytosol] + H+ [cytosol] <=> L 2 hydroxyisocaproate [extracellular space] + H+ [extracellular space]

3. R acetoin diffusion
   R Acetoin [extracellular space] <=> R Acetoin [cytosol]

4. L-arabinose transport via proton symport
   L-Arabinose [extracellular space] + H+ [extracellular space] <=> L-Arabinose [cytosol] + H+ [cytosol]
   Genes: MBLCLPDI_00529
   MetaNetX MNXR95936

5. L asparagine reversible transport via proton symport
   L-Asparagine [extracellular space] + H+ [extracellular space] => L-Asparagine [cytosol] + H+ [cytosol]
   MetaNetX MNXR96066

6. L aspartate reversible transport via proton symport
   L-Aspartate [extracellular space] + H+ [extracellular space] => L-Aspartate [cytosol] + H+ [cytosol]
   MetaNetX MNXR96106

7. ATP synthase three protons for one ATP
   ADP [cytosol] + 3 H+ [extracellular space] + Phosphate [cytosol] <=> ATP [cytosol] + H2O [cytosol] + 2 H+ [cytosol]
   Genes: ((MBLCLPDI_00510 and LLMG_RS09750_missing and MBLCLPDI_00515 and LLMG_RS09730_missing and MBLCLPDI_00516 and MBLCLPDI_00514 and LLMG_RS09755_missing and LLMG_RS09765_missing) or (MBLCLPDI_00517 or MBLCLPDI_00514 or MBLCLPDI_00513 or MBLCLPDI_00512 or LAR_RS02470_missing or MBLCLPDI_00510 or MBLCLPDI_00515 or MBLCLPDI_00516)) or (lp_2363_missing and MBLCLPDI_00516 and MBLCLPDI_00515 and MBLCLPDI_00514 and MBLCLPDI_00513 and lp_2368_missing and lp_2369_missing and MBLCLPDI_00510)

8. R R  butanediol transport
   (R,R)-2,3-Butanediol [cytosol] <=> R R 2 3 Butanediol [extracellular space]
   MetaNetX MNXR96329

9. Methanethiol diffusion
   Methanethiol [extracellular space] <=> Methanethiol [cytosol]
   MetaNetX MNXR96663

10. Choline transport via ABC system
   ATP [cytosol] + Choline [extracellular space] + H2O [cytosol] => ADP [cytosol] + Choline [cytosol] + H+ [cytosol] + Phosphate [cytosol]
   Genes: (MBLCLPDI_00203 or MBLCLPDI_00202 or MBLCLPDI_00201) or ((lp_0367_missing and lp_0368_missing) or (MBLCLPDI_00202 and MBLCLPDI_00201 and lp_1609_missing and lp_1610_missing))
   Rhea 38716, 38715; MetaNetX MNXR96691

11. choline transport in/out via proton symport
   Choline [extracellular space] + H+ [extracellular space] <=> Choline [cytosol] + H+ [cytosol]
   Genes: MBLCLPDI_00200

12. cobalt transport in/out via permease (no H+)
   Co2+ [cytosol] <=> Co2+ [extracellular space]
   Genes: MBLCLPDI_01986
   Rhea 28578, 28581; MetaNetX MNXR96821

13. L-cysteine transport via ABC system, EC 3.6.3.21
   ATP [cytosol] + L-Cysteine [extracellular space] + H2O [cytosol] => ADP [cytosol] + L-Cysteine [cytosol] + H+ [cytosol] + Phosphate [cytosol]
   Genes: MBLCLPDI_00322 and MBLCLPDI_00323 and MBLCLPDI_00321
   Rhea 32796, 29786; MetaNetX MNXR97025

14. D-alanine transport via proton symport
   D-Alanine [extracellular space] + H+ [extracellular space] <=> D-Alanine [cytosol] + H+ [cytosol]
   Genes: MBLCLPDI_01438 or LLMG_RS01930_missing
   Rhea 28904, 28903; MetaNetX MNXR97135

15. Dihydroxyacetone transport via facilitated diffusion
   Dihydroxyacetone [extracellular space] <=> Dihydroxyacetone [cytosol]
   Genes: MBLCLPDI_01908
   MetaNetX MNXR97367

16. Diacetyl diffusion
   Diacetyl [cytosol] <=> Diacetyl [extracellular space]

17. deoxyribose transport in via proton symporter
   Deoxyribose [extracellular space] + H+ [extracellular space] => Deoxyribose [cytosol] + H+ [cytosol]
   Genes: MBLCLPDI_00447

18. D-serine transport via proton symport
   H+ [extracellular space] + D-Serine [extracellular space] <=> H+ [cytosol] + D-Serine [cytosol]
   Genes: MBLCLPDI_01438 or LLMG_RS01930_missing
   MetaNetX MNXR97798

19. Transport Octadecadienoate (n-C18:2)
   Octadecadienoate [extracellular space] <=> octadecynoate (n-C18:2) [cytosol]

20. Transport octadecynoate (n-C18:3)
   octadecynoate (n-C18:3) [extracellular space] <=> octadecynoate (n-C18:3) [cytosol]

21. Iron (II) transport via ABC system
   ATP [cytosol] + Fe2+ [extracellular space] + H2O [cytosol] => ADP [cytosol] + Fe2+ [cytosol] + H+ [cytosol] + Phosphate [cytosol]
   Genes: MBLCLPDI_00975
   MetaNetX MNXR99504

22. Folate transport via proton simport
   Folate [extracellular space] + H+ [extracellular space] <=> Folate [cytosol] + H+ [cytosol]
   MetaNetX MNXR99612

23. Formate transport in via proton symport
   Formate [extracellular space] + H+ [extracellular space] <=> Formate [cytosol] + H+ [cytosol]
   MetaNetX MNXR99621

24. Fructose efflux via ABC system
   ATP [cytosol] + D-Fructose [cytosol] + H2O [cytosol] => ADP [cytosol] + D-Fructose [extracellular space] + H+ [cytosol] + Phosphate [cytosol]
   Genes: MBLCLPDI_00465
   MetaNetX MNXR99660

25. D-fructose transport via PEP:Pyr PTS
   D-Fructose [extracellular space] + Phosphoenolpyruvate [cytosol] => D-Fructose 1-phosphate [cytosol] + Pyruvate [cytosol]
   Genes: ((MBLCLPDI_01476 and LLMG_RS07900_missing and MBLCLPDI_00506) or (MBLCLPDI_01476 and (LLMG_RS03765_missing or LLMG_RS03760_missing or LLMG_RS03755_missing) and MBLCLPDI_00506)) or (lp_2097_missing and MBLCLPDI_01476 and MBLCLPDI_00506)
   MetaNetX MNXR99661

26. Galactitol transport via PEP:Pyr PTS
   Galactitol [extracellular space] + Phosphoenolpyruvate [cytosol] => Galactitol 1-phosphate [cytosol] + Pyruvate [cytosol]
   Genes: ((lp_3599_missing and lp_3600_missing and lp_3601_missing) or (MBLCLPDI_01827 and lp_3547_missing and lp_3548_missing)) and MBLCLPDI_01476 and MBLCLPDI_00506
   MetaNetX MNXR100018

27. D galactose transport in via proton symport
   D-Galactose [extracellular space] + H+ [extracellular space] => D-Galactose [cytosol] + H+ [cytosol]
   Genes: MBLCLPDI_01213 or MBLCLPDI_01924
   Rhea 29022, 29020; MetaNetX MNXR100026

28. D gluconate transport via proton symport
   D Gluconate [extracellular space] + H+ [extracellular space] <=> D Gluconate [cytosol] + H+ [cytosol]
   Genes: MBLCLPDI_00884 or MBLCLPDI_00703
   Rhea 28833, 28831; MetaNetX MNXR100209

29. D-glucose transport via PEP:Pyr PTS
   D-Glucose [extracellular space] + Phosphoenolpyruvate [cytosol] => D-Glucose 6-phosphate [cytosol] + Pyruvate [cytosol]
   Genes: (MBLCLPDI_01476 and (LLMG_RS03765_missing or LLMG_RS03760_missing or LLMG_RS03755_missing) and MBLCLPDI_00506) or ((lp_2531_missing and MBLCLPDI_01476 and MBLCLPDI_00506) or ((lp_3520_missing and lp_3522_missing) and MBLCLPDI_01476 and MBLCLPDI_00506))
   MetaNetX MNXR100237

30. D-glucose transport in via proton symport
   D-Glucose [extracellular space] + H+ [extracellular space] => D-Glucose [cytosol] + H+ [cytosol]
   Genes: MBLCLPDI_00447 or MBLCLPDI_00033 or MBLCLPDI_00460

31. L-glutamine transport via ABC system, EC 3.6.3.21
   ATP [cytosol] + L-Glutamine [extracellular space] + H2O [cytosol] => ADP [cytosol] + L-Glutamine [cytosol] + H+ [cytosol] + Phosphate [cytosol]
   Genes: (MBLCLPDI_00104 and MBLCLPDI_00105) or (MBLCLPDI_00567 and MBLCLPDI_00566 and MBLCLPDI_00565) or (MBLCLPDI_00814 and MBLCLPDI_00815) or (MBLCLPDI_01668 and MBLCLPDI_01669 and MBLCLPDI_01670 and MBLCLPDI_01671)
   Rhea 29898, 29896; MetaNetX MNXR100258

32. L-glutamate transport via ABC system, EC 3.6.3.21
   ATP [cytosol] + L-Glutamate [extracellular space] + H2O [cytosol] => ADP [cytosol] + L-Glutamate [cytosol] + H+ [cytosol] + Phosphate [cytosol]
   Genes: LLMG_RS09920_missing and LLMG_RS09915_missing
   Rhea 29036, 29037; MetaNetX MNXR100299

33. L-glutamate transport in/out via proton symporter
   L-Glutamate [extracellular space] + H+ [extracellular space] <=> L-Glutamate [cytosol] + H+ [cytosol]
   Genes: MBLCLPDI_01927
   MetaNetX MNXR100300

34. Glycine betaine transport via ABC system
   ATP [cytosol] + Glycine betaine [extracellular space] + H2O [cytosol] => ADP [cytosol] + Glycine betaine [cytosol] + H+ [cytosol] + Phosphate [cytosol]
   Genes: (((MBLCLPDI_00201 and MBLCLPDI_00202) or (LLMG_RS05325_missing and LLMG_RS05330_missing)) or (MBLCLPDI_00203 or MBLCLPDI_00202 or MBLCLPDI_00201)) or ((lp_0367_missing and lp_0368_missing) or (MBLCLPDI_00202 and MBLCLPDI_00201 and lp_1609_missing and lp_1610_missing))
   Rhea 32784, 32785; MetaNetX MNXR100314

35. betaine (glycine betaine) transport in/out via proton symport
   Glycine betaine [extracellular space] + H+ [extracellular space] <=> Glycine betaine [cytosol] + H+ [cytosol]
   Genes: MBLCLPDI_00200
   MetaNetX MNXR100315

36. Glycerol-3-phosphate : phosphate antiporter
   Glycerol 3-phosphate [extracellular space] + Phosphate [cytosol] => Glycerol 3-phosphate [cytosol] + Phosphate [extracellular space]
   Genes: LLMG_RS02750_missing
   Rhea 29015, 29017; MetaNetX MNXR100321

37. H2s transport (diffusion)
   Hydrogen sulfide [cytosol] <=> Hydrogen sulfide [extracellular space]
   MetaNetX MNXR100494

38. Hydroxymethylpyrimidine ABC transporter
   4-Amino-5-hydroxymethyl-2-methylpyrimidine [extracellular space] + ATP [cytosol] + H2O [cytosol] => 4-Amino-5-hydroxymethyl-2-methylpyrimidine [cytosol] + ADP [cytosol] + H+ [cytosol] + Phosphate [cytosol]
   Genes: MBLCLPDI_01817 and MBLCLPDI_01818

39. L isoleucine reversible transport via proton symport
   H+ [extracellular space] + L-Isoleucine [extracellular space] <=> H+ [cytosol] + L-Isoleucine [cytosol]
   Genes: (MBLCLPDI_01837 or (MBLCLPDI_01967 or MBLCLPDI_00126 or MBLCLPDI_00125)) or (MBLCLPDI_00125 or lp_0399_missing or lp_2213_missing or MBLCLPDI_01967)
   MetaNetX MNXR100822

40. Inosine transport in via proton symport
   H+ [extracellular space] + Inosine [extracellular space] <=> H+ [cytosol] + Inosine [cytosol]
   Rhea 29964, 29963; MetaNetX MNXR100850

41. potassium transport via ABC system, EC 3.6.3.12, 3.6.3.10
   ATP [cytosol] + H2O [cytosol] + K+ [extracellular space] => ADP [cytosol] + H+ [cytosol] + K+ [cytosol] + Phosphate [cytosol]
   Genes: MBLCLPDI_01716 or MBLCLPDI_01715
   Rhea 16779, 16778; MetaNetX MNXR100657

42. L leucine reversible transport via proton symport
   H+ [extracellular space] + L-Leucine [extracellular space] <=> H+ [cytosol] + L-Leucine [cytosol]
   Genes: ((MBLCLPDI_01967 or MBLCLPDI_00126 or MBLCLPDI_00125) or (MBLCLPDI_00125 or lp_0399_missing or lp_2213_missing or MBLCLPDI_01967)) or MBLCLPDI_01837
   MetaNetX MNXR101055

43. Maltose transport via ABC system, EC 3.6.3.19
   ATP [cytosol] + H2O [cytosol] + Maltose [extracellular space] => ADP [cytosol] + H+ [cytosol] + Maltose [cytosol] + Phosphate [cytosol]
   Genes: LLMG_RS03815_missing and LLMG_RS03810_missing and LLMG_RS03820_missing
   Rhea 22134, 22132; MetaNetX MNXR101362

44. malate symporter
   H+ [extracellular space] + L-Malate [extracellular space] <=> H+ [cytosol] + L-Malate [cytosol]
   Genes: MBLCLPDI_02079 or lp_1119_missing or lp_0594_missing
   MetaNetX MNXR101372

45. D-mannose transport via PEP:Pyr PTS
   D-Mannose [extracellular space] + Phosphoenolpyruvate [cytosol] => D-Mannose 6-phosphate [cytosol] + Pyruvate [cytosol]
   Genes: (MBLCLPDI_01476 and (LLMG_RS03765_missing or LLMG_RS03760_missing or LLMG_RS03755_missing) and MBLCLPDI_00506) or (((lp_0576_missing and lp_0577_missing and lp_0586_missing and lp_0587_missing) or (lp_0575_missing and lp_0576_missing and lp_0577_missing)) and MBLCLPDI_01476 and MBLCLPDI_00506)
   MetaNetX MNXR101401

46. L-methionine transport via ABC system
   ATP [cytosol] + H2O [cytosol] + L-Methionine [extracellular space] => ADP [cytosol] + H+ [cytosol] + L-Methionine [cytosol] + Phosphate [cytosol]
   Genes: (MBLCLPDI_00208 and MBLCLPDI_00207 and LLMG_RS01730_missing) or (MBLCLPDI_00208 and MBLCLPDI_00207 and LLMG_RS01740_missing) or (MBLCLPDI_00208 and MBLCLPDI_00207 and MBLCLPDI_00209) or (MBLCLPDI_00208 and MBLCLPDI_00207 and LLMG_RS01750_missing)
   Rhea 32829, 29781; MetaNetX MNXR101489

47. Mannitol efflux via ABC system
   ATP [cytosol] + H2O [cytosol] + D-Mannitol [cytosol] => ADP [cytosol] + H+ [cytosol] + D-Mannitol [extracellular space] + Phosphate [cytosol]
   Genes: MBLCLPDI_02018 and MBLCLPDI_02019

48. Mannitol transport via PEP:Pyr PTS
   D-Mannitol [extracellular space] + Phosphoenolpyruvate [cytosol] => D-Mannitol 1-phosphate [cytosol] + Pyruvate [cytosol]
   Genes: (MBLCLPDI_01476 and LLMG_RS00140_missing and LLMG_RS00150_missing and MBLCLPDI_00506) or (((lp_0230_missing and lp_0232_missing) and MBLCLPDI_01476 and MBLCLPDI_00506) or (MBLCLPDI_01476 and MBLCLPDI_00506))
   MetaNetX MNXR101677

49. manganese transport via ABC system, EC 3.6.3.35
   ATP [cytosol] + H2O [cytosol] + Mn2+ [extracellular space] => ADP [cytosol] + H+ [cytosol] + Mn2+ [cytosol] + Phosphate [cytosol]
   Genes: MBLCLPDI_00236 and MBLCLPDI_00234 and MBLCLPDI_00235
   Rhea 17366, 17368; MetaNetX MNXR101680

50. manganese transport in/out via proton symport
   H+ [extracellular space] + Mn2+ [extracellular space] <=> H+ [cytosol] + Mn2+ [cytosol]
   Genes: MBLCLPDI_01713 or MBLCLPDI_02023

51. sodium transport in/out via proton antiport (one H+)
   H+ [extracellular space] + Sodium [cytosol] <=> H+ [cytosol] + Sodium [extracellular space]
   Genes: MBLCLPDI_01821 or MBLCLPDI_00217

52. ammonia transport via diffusion
   Ammonia [extracellular space] <=> Ammonia [cytosol]
   Genes: MBLCLPDI_01562

53. nitrite transport out via proton antiport
   H+ [extracellular space] + Nitrite [cytosol] => H+ [cytosol] + Nitrite [extracellular space]
   Genes: MBLCLPDI_01115
   Rhea 28981, 28979; MetaNetX MNXR101985

54. Phenylethylalcohol transport
   Phenylethyl alcohol [cytosol] <=> Phenylethyl alcohol [extracellular space]

55. L phenylalanine reversible transport via proton symport
   H+ [extracellular space] + L-Phenylalanine [extracellular space] <=> H+ [cytosol] + L-Phenylalanine [cytosol]
   Rhea 28923, 28924; MetaNetX MNXR102635

56. Phosphate transport via ABC system, EC 3.6.3.27
   ATP [cytosol] + H2O [cytosol] + Phosphate [extracellular space] => ADP [cytosol] + H+ [cytosol] + 2 Phosphate [cytosol]
   Genes: ((MBLCLPDI_01726 and MBLCLPDI_01724 and LLMG_RS09490_missing and MBLCLPDI_01723 and MBLCLPDI_01725 and LLMG_RS09515_missing) or (MBLCLPDI_01726 or MBLCLPDI_01723 or MBLCLPDI_01722 or MBLCLPDI_01724 or MBLCLPDI_01725)) or (lp_0733_missing and MBLCLPDI_01726 and MBLCLPDI_01725 and MBLCLPDI_01724 and MBLCLPDI_01723 and lp_0750_missing and MBLCLPDI_01722)
   Rhea 24441, 24442; MetaNetX MNXR102870

57. Diphosphate transport in via ABC system
   ATP [cytosol] + H2O [cytosol] + Diphosphate [extracellular space] => ADP [cytosol] + H+ [cytosol] + Phosphate [cytosol] + Diphosphate [cytosol]
   Genes: MBLCLPDI_01726 and MBLCLPDI_01724 and LLMG_RS09490_missing and MBLCLPDI_01723 and MBLCLPDI_01725 and LLMG_RS09515_missing
   MetaNetX MNXR103111

58. Putrescine transport via ABC system, EC 3.6.3.31
   ATP [cytosol] + H2O [cytosol] + Putrescine [extracellular space] => ADP [cytosol] + H+ [cytosol] + Phosphate [cytosol] + Putrescine [cytosol]
   Genes: MBLCLPDI_01800 and MBLCLPDI_01802 and MBLCLPDI_01801 and MBLCLPDI_01799
   Rhea 29995, 29996; MetaNetX MNXR103338

59. pyridoxamine transport
   H+ [extracellular space] + Pyridoxamine [extracellular space] <=> H+ [cytosol] + Pyridoxamine [cytosol]
   Genes: None_missing

60. Riboflavin transport in via proton symport
   H+ [extracellular space] + Riboflavin [extracellular space] => H+ [cytosol] + Riboflavin [cytosol]
   MetaNetX MNXR104030

61. Ribose transport via ABC system, EC 3.6.3.17
   ATP [cytosol] + H2O [cytosol] + D-Ribose [extracellular space] => ADP [cytosol] + H+ [cytosol] + Phosphate [cytosol] + D-Ribose [cytosol]
   Genes: MBLCLPDI_01978
   Rhea 29903, 29904; MetaNetX MNXR104034

62. L-serine transport out via proton antiport
   H+ [extracellular space] + L-Serine [extracellular space] <=> H+ [cytosol] + L-Serine [cytosol]
   Genes: MBLCLPDI_01661 or MBLCLPDI_01685 or MBLCLPDI_01660
   Rhea 28890, 28888; MetaNetX MNXR104352

63. Sulfate transporter via ABC
   ATP [cytosol] + H2O [cytosol] + Sulfate [extracellular space] => ADP [cytosol] + H+ [cytosol] + Phosphate [cytosol] + Sulfate [cytosol]
   Genes: MBLCLPDI_01397

64. thymidine transport in via proton symport
   H+ [extracellular space] + Thymidine [extracellular space] => H+ [cytosol] + Thymidine [cytosol]
   Genes: MBLCLPDI_00107
   Rhea 29958, 29955; MetaNetX MNXR104818

65. Thiamine transport via ABC system
   ATP [cytosol] + H2O [cytosol] + Thiamin [extracellular space] => ADP [cytosol] + H+ [cytosol] + Phosphate [cytosol] + Thiamin [cytosol]
   Rhea 29813, 29814; MetaNetX MNXR104827

66. L threonine reversible transport via proton symport
   H+ [extracellular space] + L-Threonine [extracellular space] <=> H+ [cytosol] + L-Threonine [cytosol]
   Genes: MBLCLPDI_01661 or MBLCLPDI_01685 or MBLCLPDI_01660
   Rhea 28885, 28884; MetaNetX MNXR104850

67. Trehalose transport via PEP:Pyr PTS, EC 2.7.1.69
   Phosphoenolpyruvate [cytosol] + Trehalose [extracellular space] => Pyruvate [cytosol] + Alpha,alpha'-Trehalose 6-phosphate [cytosol]
   Genes: (MBLCLPDI_01476 and LLMG_RS02305_missing and MBLCLPDI_00506) or ((lp_0264_missing and lp_0265_missing) and MBLCLPDI_01476 and MBLCLPDI_00506)
   MetaNetX MNXR104931

68. L tryptophan reversible transport via proton symport
   H+ [extracellular space] + L-Tryptophan [extracellular space] <=> H+ [cytosol] + L-Tryptophan [cytosol]
   Rhea 28880, 28879; MetaNetX MNXR104950

69. L-tyrosine transport in/out via proton symport
   H+ [extracellular space] + L-Tyrosine [extracellular space] <=> H+ [cytosol] + L-Tyrosine [cytosol]
   Genes: MBLCLPDI_00179 or MBLCLPDI_01989
   Rhea 28875, 28877; MetaNetX MNXR105003

70. Uracil transport in via proton symport
   H+ [extracellular space] + Uracil [extracellular space] => H+ [cytosol] + Uracil [cytosol]
   Genes: MBLCLPDI_00509
   Rhea 29240, 29239; MetaNetX MNXR105148

71. L valine reversible transport via proton symport
   H+ [extracellular space] + L-Valine [extracellular space] <=> H+ [cytosol] + L-Valine [cytosol]
   Genes: MBLCLPDI_01967 or MBLCLPDI_00126 or MBLCLPDI_00125
   MetaNetX MNXR105188

72. Xanthine transport in via proton symport
   H+ [extracellular space] + Xanthine [extracellular space] => H+ [cytosol] + Xanthine [cytosol]
   Genes: MBLCLPDI_01988
   Rhea 29665, 29664; MetaNetX MNXR105227

73. Propanol transport via diffusion
   1-Propanol [extracellular space] <=> 1-Propanol [cytosol]

74. 1,3-propanediol transport in/out via diffusion reversible
   Propane-1,3-diol [cytosol] <=> Propane-1,3-diol [extracellular space]
   Genes: None_missing

75. Arginineornithine antiporter
   L-Arginine [extracellular space] + L Ornithine [cytosol] <=> L-Arginine [cytosol] + L Ornithine [extracellular space]
   Genes: (LLMG_RS11565_missing or MBLCLPDI_01533) or (MBLCLPDI_00497 or MBLCLPDI_01704 or MBLCLPDI_00496 or MBLCLPDI_01996 or MBLCLPDI_01533)

76. ornithine transport in via proton symport
   H+ [extracellular space] + L Ornithine [extracellular space] => H+ [cytosol] + L Ornithine [cytosol]
   Genes: MBLCLPDI_00497
   MetaNetX MNXR102224

77. Copper transport via ABC system, EC 3.6.3.4
   ATP [cytosol] + Cu2+ [extracellular space] + H2O [cytosol] => ADP [cytosol] + Copper [cytosol] + H+ [cytosol] + Phosphate [cytosol]
   Genes: MBLCLPDI_00473 and MBLCLPDI_00472
   Rhea 10377, 10379; MetaNetX MNXR96952

78. Copper export via ATPase, EC 3.6.3.-, 3.6.3.4
   ATP [cytosol] + Copper [cytosol] + H2O [cytosol] => ADP [cytosol] + Cu2+ [extracellular space] + H+ [cytosol] + Phosphate [cytosol]
   Genes: MBLCLPDI_00474
   Rhea 10379, 10378; MetaNetX MNXR96950

79. L-histidine transport via ABC system, EC 3.6.3.21
   ATP [cytosol] + H2O [cytosol] + L-Histidine [extracellular space] => ADP [cytosol] + H+ [cytosol] + L-Histidine [cytosol] + Phosphate [cytosol]
   Genes: MBLCLPDI_00565 or MBLCLPDI_00566 or MBLCLPDI_00409
   Rhea 29891, 29892; MetaNetX MNXR100644

80. histide/histamine antiporter
   L-Histidine [cytosol] + Histamine [extracellular space] <=> L-Histidine [extracellular space] + Histamine [cytosol]
   Genes: None_missing

81. L-proline transport via ABC system
   ATP [cytosol] + H2O [cytosol] + L-Proline [extracellular space] => ADP [cytosol] + H+ [cytosol] + Phosphate [cytosol] + L-Proline [cytosol]
   Genes: LLMG_RS05325_missing and LLMG_RS05330_missing
   Rhea 29817, 29815; MetaNetX MNXR103210

82. L proline transport out via proton antiport
   H+ [extracellular space] + L-Proline [cytosol] => H+ [cytosol] + L-Proline [extracellular space]

Subsystem: Transport